One subsystem of SRR9275333.asm1 (Gibbons-Lab/2021_microbiome_course_data), a genome-scale metabolic model of an organism or community that the file does not name: 13 reactions and 15 genes.
The model file names no subsystems; reactions are grouped by the subsystem or pathway that their identifiers have in BiGG, VMH, KEGG or MetaCyc, so a group may be only a fragment of its pathway.

- Acetate + ATP <=> Acetyl phosphate + ADP in the cytosol. Acetate kinase (EC 2.7.2.1, 2.7.2.15), encoded by k141_60_14 or k141_60_146.
- Acetyl-CoA + Phosphate <=> Acetyl phosphate + CoA in the cytosol. Phosphotransacetylase (EC 2.3.1.8), encoded by k141_60_13.
- L-Lactaldehyde + NAD+ <=> H+ + Methylglyoxal + NADH in the cytosol. Alcohol dehydrogenase (L-lactaldehyde) (EC 1.1.1.21, 1.1.1.6, 1.1.1.78), encoded by k141_60_154 or k141_86_6.
- H2O + Methylglyoxal + NAD+ => 2 H+ + NADH + Pyruvate in the cytosol. PANO, encoded by k141_60_166.
- D-3-Amino-isobutanoate + Pyruvate <=> 2-Methyl-3-oxopropanoate + L-Alanine in the cytosol. D3AIBT, no gene assigned.
- CoA + Pyruvate => Acetyl-CoA + Formate in the cytosol. Pyruvate formate lyase (EC 2.3.1.54), encoded by k141_76_13 or (k141_76_13 and k141_76_14).
- Acetaldehyde + CoA + NAD+ <=> Acetyl-CoA + H+ + NADH in the cytosol. Acetaldehyde dehydrogenase (acetylating) (EC 1.2.1.10), encoded by k141_23_52.
- Acetol cytosol + H+ + NADPH => (S)-Propane-1,2-diol + NADP+ in the cytosol. Aldose reductase (acetol), encoded by k141_23_52 or k141_42_152.
- Reduced glutathione + D-Lactaldehyde + NAD+ <=> H+ + (R)-S-Lactoylglutathione + NADH in the cytosol. D-Lactaldehyde NAD+ oxidoreductase (glutathione-formylating), encoded by k141_86_6.
- L-Lactate <=> D-Lactate in the cytosol. Lactate racemase (EC 5.1.2.1), encoded by k141_42_136.
- ATP [cytosol] + H2O [cytosol] + Sodium [cytosol] => ADP [cytosol] + H+ [cytosol] + Sodium [extracellular space] + Phosphate [cytosol]. Sodium transport out via ABC system (EC 3.6.3.15, 3.6.3.7), encoded by k141_75_32.
- Acetaldehyde + H+ + NADH <=> Ethanol + NAD+ in the cytosol. Alcohol dehydrogenase  reverse rxn  acetaldehyde   ethanol (EC 1.1.1.1, 1.1.1.71), encoded by k141_60_131 or k141_68_25 or k141_86_6.
- Ethanol + NAD+ <=> Acetaldehyde + H+ + NADH in the cytosol. Alcohol dehydrogenase (ethanol) (EC 1.1.1.1, 1.1.1.71), encoded by k141_23_52 or k141_60_131 or k141_68_25 or k141_69_27 or k141_86_6.

Subsystem: Pyruvate metabolism